Cardiolipin Biosynthesis CL(12:0/12:0/18:0/24:0) (SMP0005212, PW006010)

Organism: Saccharomyces cerevisiae
Category: Metabolic

Description
The biosynthesis of cardiolipin (CL) begins in the endoplasmic reticulum. Glycerone phosphate interacts with an NADPH resulting in the release of NADP and glycerol 3-phosphate. Glycerol 3-phosphate reacts with glycerol-3-phosphate O-acyltransferase resulting in the release of 1-acyl-sn-glycerol 3-phosphate (lysophosphatidic acid or LysoPA). The resulting compound reacts with an acyl-CoA via lysophosphatidate acyltransferase, resulting in the release of a phosphatidic acid (PA or 1,2-diacyl-sn-glycerol 3-phosphate). Phosphatidic acid is transported to the mitochondrial outer membrane. Once in, it gets transported into the mitochondrial inner membrane. The phosphatidic acid reacts with cytidine triphosphate through a phosphatidate cytidyltransferase resulting in the release of a CDP-diacylglycerol (CDP-DG). The resulting compound reacts with a glycerol 3-phosphate through a CDP-diacylglycerol-glycerol-3-phosphate 3-phosphatidyltransferase resulting in the release of cytidine monophosphate and phosphatidylglycerophosphate (PGP). PGP reacts with phosphatidylglycerophosphatase GEP4 resulting in the release of phosphatidylglycerol (PG). PG reacts with a CDP-DG through a cardiolipin synthase resulting in the release of CL and cytidine monophosphate. Cardiolipin remodelling begins with the removal of an acyl chain to form 1-monolysocardiolipin (1-MLCL) via the lipase Cld1p. This is followed by the enzyme Taz1p transferring an acyl chain from a phospholipid (e.g. phosphatidylcholine) to reform cardiolipin.

Steps
1. Hydrogen Ion + Glycerone phosphate + NADPH => NADP + Glycerol 3-phosphate
2. (2E)-Hexadecenoyl-CoA + Glycerol 3-phosphate => Coenzyme A + 1-palmitoylglycerol 3-phosphate; catalyst: Glycerol-3-phosphate O-acyltransferase (GPT2, SCT1)
3. Palmityl-CoA + 1-palmitoylglycerol 3-phosphate => Coenzyme A + PA(12:0/12:0); catalyst: oleoyl-CoA: lysophosphatidate acyltransferase (LOA1, ALE1, TGL4, SLC1, TGL5)
4. Transport: PA(12:0/12:0) [Endoplasmic Reticulum] => PA(12:0/12:0) [Mitochondrial Outer Membrane]; transporter: ERMES COMPLEX (MMM1, MDM12, MDM10, MDM34)
5. Transport: PA(12:0/12:0) [Mitochondrial Outer Membrane] => PA(12:0/12:0) [Inner Membrane]; transporter: Ups1/Mdm35p heterodimer (UPS1, MDM35)
6. Cytidine triphosphate + Hydrogen Ion + PA(12:0/12:0) => CDP-DG(12:0/12:0) + Pyrophosphate; catalyst: Phosphatidate cytidylyltransferase (CDS1, TAM41); EC 2.7.7.41
7. CDP-DG(12:0/12:0) + Glycerol 3-phosphate => Cytidine monophosphate + PGP(12:0/12:0) + Hydrogen Ion; catalyst: CDP-diacylglycerol--glycerol-3-phosphate 3-phosphatidyltransferase (PGS1); EC 2.7.8.5
8. Water + PGP(12:0/12:0) => PG(12:0/12:0) + Phosphate; catalyst: Phosphatidylglycerophosphatase GEP4, mitochondrial (GEP4); EC 3.1.3.27
9. PG(12:0/12:0) + CDP-DG(18:0/24:0) => Cytidine monophosphate + Hydrogen Ion + CL(12:0/12:0/18:0/24:0); catalyst: Cardiolipin synthase (CMP-forming) (CRD1); EC 2.7.8.41
10. CL(12:0/12:0/18:0/24:0) => CL(12:0/12:0/18:0/24:0) (the change is not specified)
11. CL(12:0/12:0/18:0/24:0) => 1-MLCL(0:0/12:0/18:0/24:0); catalyst: lipase Cldp1 (CENPK1137D_3078)
12. 1-MLCL(0:0/12:0/18:0/24:0) => 2-MLCL(12:0/18:0/24:0/0:0)
13. 2-MLCL(12:0/18:0/24:0/0:0) => 2-MLCL(12:0/18:0/24:0/0:0) (the change is not specified)
14. 2-MLCL(12:0/18:0/24:0/0:0) => CL(12:0/12:0/18:0/24:0); catalyst: transacylase Taz1p (CENPK1137D_1833)

Proteins
Glycerol-3-phosphate O-acyltransferase 2 (GPT2, P36148); Glycerol-3-phosphate O-acyltransferase 1 (SCT1, P32784); acyl-CoA:lyso-phospholipid acyltransferase (ALE1, Q08548); Probable 1-acyl-sn-glycerol-3-phosphate acyltransferase (SLC1, P33333); Lipase 4 (TGL4, P36165); Lysophosphatidic acid:oleoyl-CoA acyltransferase 1 (LOA1, Q06508); Lipase 5 (TGL5, Q12043); CDP-diacylglycerol--glycerol-3-phosphate 3-phosphatidyltransferase (PGS1, P25578); Phosphatidate cytidylyltransferase, mitochondrial (TAM41, P53230); Phosphatidylglycerophosphatase GEP4, mitochondrial (GEP4, P38812); Protein UPS1, mitochondrial (UPS1, Q05776); Mitochondrial distribution and morphology protein 34 (MDM34, P53083); Phosphatidate cytidylyltransferase (CDS1, P38221); Mitochondrial distribution and morphology protein 35 (MDM35, O60200); Maintenance of mitochondrial morphology protein 1 (MMM1, P41800); Mitochondrial distribution and morphology protein 10 (MDM10, P18409); Mitochondrial distribution and morphology protein 12 (MDM12, Q92328); Cardiolipin synthase (CMP-forming) (CRD1, Q07560); lipase Cldp1 (CENPK1137D_3078, N1P9W4); transacylase Taz1p (CENPK1137D_1833, N1NWI7)

Metabolites
(2E)-Hexadecenoyl-CoA; 1-MLCL(0:0/12:0/18:0/24:0); 1-palmitoylglycerol 3-phosphate; 2-MLCL(12:0/18:0/24:0/0:0); CDP-DG(12:0/12:0); CDP-DG(18:0/24:0); CL(12:0/12:0/18:0/24:0); Coenzyme A; Cytidine monophosphate; Cytidine triphosphate; Glycerol 3-phosphate; Glycerone phosphate; Hydrogen Ion; NADP; NADPH; PA(12:0/12:0); PG(12:0/12:0); PGP(12:0/12:0); Palmityl-CoA; Phosphate; Pyrophosphate; Water